Pentose and glucuronate interconversions in Enterobacter timonensis DSM 101775
Subsystem of AGORA2 Enterobacter timonensis DSM 101775, a genome-scale metabolic model of Enterobacter timonensis DSM 101775, version 2.01. It holds 25 reactions and 27 genes.

- 2,5-Dioxopentanoate + H2O + NADP+ <-> 2-Oxoglutarate + 2 H+ + NADPH in the cytosol. 2,5-dioxopentanoate:NADP+ 5-oxidoreductase (EC 1.2.1.3, 1.2.1.26), encoded by BN3796_RS08120. MetaNetX MNXR5727.
- 2-Dehydro-D-gluconate + NADP+ <-> 2,5-diketo-D-gluconate + H+ + NADPH in the cytosol. 2-dehydro-D-gluconate:NADP+ 2-oxidoreductase, encoded by BN3796_RS04630.
- 6-Phospho-D-gluconate + NADP+ <-> 6-Phospho-2-dehydro-D-gluconate + H+ + NADPH in the cytosol. 6-phospho-D-gluconate:NADP+ 2-oxidoreductase, encoded by BN3796_RS02055.
- D-ribulose 5-phosphate(2-) <-> D-Arabinose 5-phosphate in the cytosol. arabinose-5-phosphate isomerase (EC 5.3.1.13), encoded by BN3796_RS03830 or BN3796_RS05710. MetaNetX MNXR300.
- D-Altronate -> 2-Dehydro-3-deoxy-D-gluconate + H2O in the cytosol. altronate hydrolase (EC 4.2.1.7), encoded by BN3796_RS04245. MetaNetX MNXR686.
- 2-Dehydro-3-deoxy-D-gluconate + ATP -> 2-Dehydro-3-deoxy-D-gluconate 6-phosphate + ADP + H+ in the cytosol. 2-dehydro-3-deoxygluconokinase (EC 2.7.1.178, 2.7.1.45), encoded by BN3796_RS06530.
- 2-Dehydro-3-deoxy-D-gluconate + NAD+ <-> 2,5-Diketo-3-deoxy-D-gluconate + H+ + NADH in the cytosol. 2-deoxy-D-gluconate 3-dehydrogenase, encoded by BN3796_RS05135 or BN3796_RS13440.
- L-arabinose <-> L-Ribulose in the cytosol. L-arabinose isomerase (EC 5.3.1.4), encoded by BN3796_RS08635. MetaNetX MNXR5440.
- 2-Deoxy-D-gluconate + NAD+ <-> 3-Dehydro-2-deoxy-D-gluconate + H+ + NADH in the cytosol. 2-deoxy-D-gluconate 3-dehydrogenase, encoded by BN3796_RS05135 or BN3796_RS13440.
- GDP-alpha-D-mannose(2-) + H2O -> GDP + H+ + D-Mannose in the cytosol. GDP-mannose mannosyl hydrolase, encoded by BN3796_RS17655.
- GDP-alpha-D-mannose(2-) + H2O -> GMP + 2 H+ + D-Mannose 1-phosphate in the cytosol. GDP-mannose phyrophosphatase (EC 3.6.1.-, 3.6.1.21), encoded by BN3796_RS19090.
- D-glucuronate <-> D-Fructuronate in the cytosol. glucuronate isomerase (D-glucuronate) (EC 5.3.1.12), encoded by BN3796_RS04240. MetaNetX MNXR2849.
- D-Mannonate + NAD+ <-> D-Fructuronate + H+ + NADH in the cytosol. Mannonate oxidoreductase (EC 1.1.1.57), encoded by BN3796_RS18170 or BN3796_RS15535. MetaNetX MNXR3421.
- D-Galacturonate <-> D-Tagaturonate in the cytosol. glucuronate isomerase (D-galacturonate) (EC 5.3.1.12), encoded by BN3796_RS04240. MetaNetX MNXR84894.
- D-Altronate + NAD+ <-> H+ + NADH + D-Tagaturonate in the cytosol. tagaturonate reductase (EC 1.1.1.58), encoded by BN3796_RS14980 or BN3796_RS14980. MetaNetX MNXR4977.
- 3-keto-L-gulonate-6-phosphate + H+ -> CO2 + L-Xylulose 5-phosphate in the cytosol. 3-keto-L-gulonate 6-phosphate decarboxylase (EC 4.1.1.85), encoded by BN3796_RS07370. MetaNetX MNXR3177.
- L-Ribulose 5-phosphate <-> L-Xylulose 5-phosphate in the cytosol. L-ribulose-5-phosphate 3-epimerase (EC 5.1.3.22, 5.-.-.-), encoded by BN3796_RS07375. MetaNetX MNXR5347.
- L-Lyxose -> L-xylulose in the cytosol. Lyxose isomerase (EC 5.3.1.15), encoded by BN3796_RS00290.
- ATP + L-xylulose <-> ADP + H+ + L-Xylulose 1-phosphate in the cytosol. Rhamnulokinase (EC 2.7.1.5), encoded by BN3796_RS00285. MetaNetX MNXR73818.
- D-Mannonate -> 2-Dehydro-3-deoxy-D-gluconate + H2O in the cytosol. D-mannonate hydrolyase (EC 4.2.1.8), encoded by BN3796_RS18165 or BN3796_RS15550. MetaNetX MNXR3617.
- ATP + D-ribulose 5-phosphate(2-) <-> ADP + H+ + D-Ribulose 1,5-bisphosphate in the cytosol. ATP:D-ribulose-5-phosphate 1-phosphotransferase (EC 2.7.1.19), encoded by BN3796_RS03025. MetaNetX MNXR8268.
- D-ribulose -> D-Arabinose in the cytosol. Ribulose isomerase, irreversible (EC 5.3.1.3), encoded by BN3796_RS10055. MetaNetX MNXR81718.
- L-Ribulose 5-phosphate <-> D-xylulose 5-phosphate(2-) in the cytosol. L-ribulose-phosphate 4-epimerase (EC 5.1.3.4), encoded by BN3796_RS08630. MetaNetX MNXR4588.
- H2O + 2 NAD+ + UDPglucose <-> 3 H+ + 2 NADH + UDP-D-glucuronate in the cytosol. UDPglucoseNAD+ oxidoreductase (EC 1.1.1.22), encoded by BN3796_RS17550. MetaNetX MNXR70030.
- aldehydo-D-xylose <-> D-xylulose in the cytosol. xylose isomerase (EC 5.3.1.5), encoded by BN3796_RS02010. MetaNetX MNXR93714.

Genes: BN3796_RS08120, BN3796_RS04630, BN3796_RS02055, BN3796_RS03830, BN3796_RS05710, BN3796_RS04245, BN3796_RS08635, BN3796_RS06530, BN3796_RS05135, BN3796_RS13440, BN3796_RS17655, BN3796_RS19090, BN3796_RS04240, BN3796_RS07370, BN3796_RS00290, BN3796_RS18170, BN3796_RS15535, BN3796_RS18165, BN3796_RS15550, BN3796_RS03025, BN3796_RS07375, BN3796_RS10055, BN3796_RS08630, BN3796_RS00285, BN3796_RS14980, BN3796_RS17550, BN3796_RS02010